Transport in Saccharomyces cerevisiae S288C (part 29 of 43)
Subsystem of modelSCE_SOD (edkerk/pcSecYeastSpecies), a genome-scale metabolic model of Saccharomyces cerevisiae S288C. It holds 9744 reactions and 290 genes.
The model file names no subsystems; reactions are grouped by the subsystem or pathway that their identifiers have in BiGG, VMH, KEGG or MetaCyc, so a group may be only a fragment of its pathway.

- H2O [cytoplasm] + GTP [cytoplasm] + YLR157C_M8_GNG_G4_mature [Golgi] => H+ [cytoplasm] + phosphate [cytoplasm] + GDP [cytoplasm] + YLR157C_M8_GNG_G4_mature [cell envelope]. YLR157C M8 GNG G4 mature HDSVI Arf1p Pep12p Swa2p Chc1p Clc1p Apl4p Apl2p Apm1p Aps1p, no gene assigned.
- H2O [cytoplasm] + GTP [cytoplasm] + YLR157C_M8_GNG_G4_mature [cell envelope] => H+ [cytoplasm] + phosphate [cytoplasm] + GDP [cytoplasm] + YLR157C_folding [extracellular]. YLR157C M8 GNG G4 mature HDSVII Vps1p Chc1p Clc1p, no gene assigned.
- YLR157C_folding [extracellular] => r_0680_2_complex [cytoplasm]. r_0680_2_complex_formation, no gene assigned.
- H2O [cytoplasm] + YLR158C_translocate_3 [cytoplasm] => YLR158C [endoplasmic reticulum] + YLR158C_sp [endoplasmic reticulum]. YLR158C Signal peptidase, no gene assigned.
- YLR158C_sp [endoplasmic reticulum] => YLR158C_sp [cytoplasm]. YLR158C_export sp to cytosol, no gene assigned.
- 8 Ubiquitin_for_Transfer [cytoplasm] + YLR158C_M9_misf_G5 [endoplasmic reticulum] => 8 Ubiquitin [cytoplasm] + YLR158C_M9_misf_G6 [cytoplasm]. YLR158C_M9_Survaliancecplx formation of misfoled protein_Yos9p_Hrd1p_Hrd3p, no gene assigned.
- YLR158C_M9_misf_G6 [cytoplasm] => 6 N-acetyl-alpha-D-glucosamine 1-phosphate [cytoplasm] + 21 D-mannose [endoplasmic reticulum] + YLR158C_misfolding [cytoplasm]. YLR158C M9 ERAD sec Dsk2p Rad23p Png1p Uba1p complex, no gene assigned.
- YLR158C_M8_COP_coated [endoplasmic reticulum] => YLR158C_M8_COP_coated [cytoplasm]. YLR158C_M8_COPII_common_ERGLA_Sec12p_Sar1p_Sec23p_Sec24p_Erv29p COPII formation, no gene assigned.
- H2O [cytoplasm] + GTP [cytoplasm] + YLR158C_M8_COP_coated [cytoplasm] => H+ [cytoplasm] + phosphate [cytoplasm] + GDP [cytoplasm] + YLR158C_M8 [Golgi]. YLR158C_M8_COPII_common_ERGLA_Ypt1p_Uso1p_bug1p_Bet3p_Bet5p_Trs20p_Trs23p_Trs31p_Trs33p COPII fusion, no gene assigned.
- H2O [cytoplasm] + GTP [cytoplasm] + YLR158C_M8_GNG_G4_mature [Golgi] => H+ [cytoplasm] + phosphate [cytoplasm] + GDP [cytoplasm] + YLR158C_M8_GNG_G4_mature [cell envelope]. YLR158C M8 GNG G4 mature HDSVI Arf1p Pep12p Swa2p Chc1p Clc1p Apl4p Apl2p Apm1p Aps1p, no gene assigned.
- H2O [cytoplasm] + GTP [cytoplasm] + YLR158C_M8_GNG_G4_mature [cell envelope] => H+ [cytoplasm] + phosphate [cytoplasm] + GDP [cytoplasm] + YLR158C_folding [extracellular]. YLR158C M8 GNG G4 mature HDSVII Vps1p Chc1p Clc1p, no gene assigned.
- YLR158C_folding [extracellular] => r_0680_3_complex [cytoplasm]. r_0680_3_complex_formation, no gene assigned.
- H2O [cytoplasm] + YLR160C_translocate_3 [cytoplasm] => YLR160C [endoplasmic reticulum] + YLR160C_sp [endoplasmic reticulum]. YLR160C Signal peptidase, no gene assigned.
- YLR160C_sp [endoplasmic reticulum] => YLR160C_sp [cytoplasm]. YLR160C_export sp to cytosol, no gene assigned.
- 8 Ubiquitin_for_Transfer [cytoplasm] + YLR160C_M9_misf_G5 [endoplasmic reticulum] => 8 Ubiquitin [cytoplasm] + YLR160C_M9_misf_G6 [cytoplasm]. YLR160C_M9_Survaliancecplx formation of misfoled protein_Yos9p_Hrd1p_Hrd3p, no gene assigned.
- YLR160C_M9_misf_G6 [cytoplasm] => 6 N-acetyl-alpha-D-glucosamine 1-phosphate [cytoplasm] + 21 D-mannose [endoplasmic reticulum] + YLR160C_misfolding [cytoplasm]. YLR160C M9 ERAD sec Dsk2p Rad23p Png1p Uba1p complex, no gene assigned.
- YLR160C_M8_COP_coated [endoplasmic reticulum] => YLR160C_M8_COP_coated [cytoplasm]. YLR160C_M8_COPII_common_ERGLA_Sec12p_Sar1p_Sec23p_Sec24p_Erv29p COPII formation, no gene assigned.
- H2O [cytoplasm] + GTP [cytoplasm] + YLR160C_M8_COP_coated [cytoplasm] => H+ [cytoplasm] + phosphate [cytoplasm] + GDP [cytoplasm] + YLR160C_M8 [Golgi]. YLR160C_M8_COPII_common_ERGLA_Ypt1p_Uso1p_bug1p_Bet3p_Bet5p_Trs20p_Trs23p_Trs31p_Trs33p COPII fusion, no gene assigned.
- H2O [cytoplasm] + GTP [cytoplasm] + YLR160C_M8_GNG_G4_mature [Golgi] => H+ [cytoplasm] + phosphate [cytoplasm] + GDP [cytoplasm] + YLR160C_M8_GNG_G4_mature [cell envelope]. YLR160C M8 GNG G4 mature HDSVI Arf1p Pep12p Swa2p Chc1p Clc1p Apl4p Apl2p Apm1p Aps1p, no gene assigned.
- H2O [cytoplasm] + GTP [cytoplasm] + YLR160C_M8_GNG_G4_mature [cell envelope] => H+ [cytoplasm] + phosphate [cytoplasm] + GDP [cytoplasm] + YLR160C_folding [extracellular]. YLR160C M8 GNG G4 mature HDSVII Vps1p Chc1p Clc1p, no gene assigned.
- YLR160C_folding [extracellular] => r_0680_4_complex [cytoplasm]. r_0680_4_complex_formation, no gene assigned.
- YLR164W_peptide [cytoplasm] => YLR164W_peptide [mitochondrion]. Importing YLR164W into m, no gene assigned.
- YLR164W_subunit [mitochondrion] => YLR164W_subunit [cytoplasm]. export YLR164W subunit from m, no gene assigned.
- YLR201C_peptide [cytoplasm] => YLR201C_peptide [mitochondrion]. Importing YLR201C into m, no gene assigned.
- YLR201C_subunit [mitochondrion] => YLR201C_subunit [cytoplasm]. export YLR201C subunit from m, no gene assigned.
- H2O [cytoplasm] + YLR214W_translocate_3 [cytoplasm] => YLR214W [endoplasmic reticulum] + YLR214W_sp [endoplasmic reticulum]. YLR214W Signal peptidase, no gene assigned.
- YLR214W_sp [endoplasmic reticulum] => YLR214W_sp [cytoplasm]. YLR214W_export sp to cytosol, no gene assigned.
- 8 Ubiquitin_for_Transfer [cytoplasm] + YLR214W_M9_misf_G5 [endoplasmic reticulum] => 8 Ubiquitin [cytoplasm] + YLR214W_M9_misf_G6 [cytoplasm]. YLR214W_M9_Survaliancecplx formation of misfoled protein_Yos9p_Hrd1p_Hrd3p, no gene assigned.
- YLR214W_M9_misf_G6 [cytoplasm] => 6 N-acetyl-alpha-D-glucosamine 1-phosphate [cytoplasm] + 21 D-mannose [endoplasmic reticulum] + YLR214W_misfolding [cytoplasm]. YLR214W M9 ERAD sec Dsk2p Rad23p Png1p Uba1p complex, no gene assigned.
- YLR214W_M8_COP_coated [endoplasmic reticulum] => YLR214W_M8_COP_coated [cytoplasm]. YLR214W_M8_COPII_common_ERGLA_Sec12p_Sar1p_Sec23p_Sec24p_Erv29p COPII formation, no gene assigned.
- H2O [cytoplasm] + GTP [cytoplasm] + YLR214W_M8_COP_coated [cytoplasm] => H+ [cytoplasm] + phosphate [cytoplasm] + GDP [cytoplasm] + YLR214W_M8 [Golgi]. YLR214W_M8_COPII_common_ERGLA_Ypt1p_Uso1p_bug1p_Bet3p_Bet5p_Trs20p_Trs23p_Trs31p_Trs33p COPII fusion, no gene assigned.
- H2O [cytoplasm] + GTP [cytoplasm] + YLR214W_M8_GNG_G4_mature [Golgi] => H+ [cytoplasm] + phosphate [cytoplasm] + GDP [cytoplasm] + YLR214W_folding [cell envelope]. YLR214W M8 GNG G4 mature LDSV Arf1p Sec3p Sec5p Sec6p Sec8p Sec10p Sec15p Exo70p Exo84p Sec4p Chc1p Clc1p, no gene assigned.
- YLR214W_folding [cell envelope] => r_4275_3_fwd_complex [cytoplasm]. r_4275_3_fwd_complex_formation, no gene assigned.
- YLR214W_folding [cell envelope] => r_4275_3_rvs_complex [cytoplasm]. r_4275_3_rvs_complex_formation, no gene assigned.
- 15 H2O [cytoplasm] + 15 ATP [cytoplasm] + YLR237W_translocate_3 [cytoplasm] => 15 H+ [cytoplasm] + 15 phosphate [cytoplasm] + 15 ADP [cytoplasm] + YLR237W [endoplasmic reticulum]. YLR237W_Post_translation_PSTA_sec_BIP_NEFS_complex, no gene assigned.
- 8 Ubiquitin_for_Transfer [cytoplasm] + YLR237W_misf_G5 [endoplasmic reticulum] => 8 Ubiquitin [cytoplasm] + YLR237W_misf_G6 [cytoplasm]. YLR237W_Survaliancecplx formation of misfoled protein_Yos9p_Hrd1p_Hrd3p, no gene assigned.
- YLR237W_COP_coated [endoplasmic reticulum] => YLR237W_COP_coated [cytoplasm]. YLR237W_COPII_common_ERGLA_Sec12p_Sar1p_Sec23p_Sec24p_Erv29p COPII formation, no gene assigned.
- H2O [cytoplasm] + GTP [cytoplasm] + YLR237W_COP_coated [cytoplasm] => H+ [cytoplasm] + phosphate [cytoplasm] + GDP [cytoplasm] + YLR237W [Golgi]. YLR237W_COPII_common_ERGLA_Ypt1p_Uso1p_bug1p_Bet3p_Bet5p_Trs20p_Trs23p_Trs31p_Trs33p COPII fusion, no gene assigned.
- H2O [cytoplasm] + GTP [cytoplasm] + YLR237W_mature [Golgi] => H+ [cytoplasm] + phosphate [cytoplasm] + GDP [cytoplasm] + YLR237W_folding [cell envelope]. YLR237W mature LDSV Arf1p Sec3p Sec5p Sec6p Sec8p Sec10p Sec15p Exo70p Exo84p Sec4p Chc1p Clc1p, no gene assigned.
- YLR237W_folding [cell envelope] => r_1270_1_complex [cytoplasm]. r_1270_1_complex_formation, no gene assigned.
- YLR239C_peptide [cytoplasm] => YLR239C_peptide [mitochondrion]. Importing YLR239C into m, no gene assigned.
- YLR239C_subunit [mitochondrion] => YLR239C_subunit [cytoplasm]. export YLR239C subunit from m, no gene assigned.
- 22 H2O [cytoplasm] + 22 ATP [cytoplasm] + YLR240W_translocate_3 [cytoplasm] => 22 H+ [cytoplasm] + 22 phosphate [cytoplasm] + 22 ADP [cytoplasm] + YLR240W [endoplasmic reticulum]. YLR240W_Post_translation_PSTA_sec_BIP_NEFS_complex, no gene assigned.
- 8 Ubiquitin_for_Transfer [cytoplasm] + YLR240W_misf_G5 [endoplasmic reticulum] => 8 Ubiquitin [cytoplasm] + YLR240W_misf_G6 [cytoplasm]. YLR240W_Survaliancecplx formation of misfoled protein_Yos9p_Hrd1p_Hrd3p, no gene assigned.
- YLR240W_COP_coated [endoplasmic reticulum] => YLR240W_COP_coated [cytoplasm]. YLR240W_COPII_common_ERGLA_Sec12p_Sar1p_Sec23p_Sec24p_Erv29p COPII formation, no gene assigned.
- H2O [cytoplasm] + GTP [cytoplasm] + YLR240W_COP_coated [cytoplasm] => H+ [cytoplasm] + phosphate [cytoplasm] + GDP [cytoplasm] + YLR240W [Golgi]. YLR240W_COPII_common_ERGLA_Ypt1p_Uso1p_bug1p_Bet3p_Bet5p_Trs20p_Trs23p_Trs31p_Trs33p COPII fusion, no gene assigned.
- 8 H2O [cytoplasm] + 8 ATP [cytoplasm] + YLR242C_translocate_3 [cytoplasm] => 8 H+ [cytoplasm] + 8 phosphate [cytoplasm] + 8 ADP [cytoplasm] + YLR242C [endoplasmic reticulum]. YLR242C_Post_translation_PSTA_sec_BIP_NEFS_complex, no gene assigned.
- 8 Ubiquitin_for_Transfer [cytoplasm] + YLR242C_M9_misf_G5 [endoplasmic reticulum] => 8 Ubiquitin [cytoplasm] + YLR242C_M9_misf_G6 [cytoplasm]. YLR242C M9 ERADM sec Sbh1p Sss1p Ssh1p Cdc48p Ubx2p Ufd1p Npl4p complex, no gene assigned.
- YLR242C_M9_misf_G6 [cytoplasm] => 2 N-acetyl-alpha-D-glucosamine 1-phosphate [cytoplasm] + 7 D-mannose [endoplasmic reticulum] + YLR242C_misfolding [cytoplasm]. YLR242C M9 ERAD sec Dsk2p Rad23p Png1p Uba1p complex, no gene assigned.
- YLR242C_M8_COP_coated [endoplasmic reticulum] => YLR242C_M8_COP_coated [cytoplasm]. YLR242C_M8_COPII_common_ERGLA_Sec12p_Sar1p_Sec23p_Sec24p_Erv29p COPII formation, no gene assigned.
- H2O [cytoplasm] + GTP [cytoplasm] + YLR242C_M8_COP_coated [cytoplasm] => H+ [cytoplasm] + phosphate [cytoplasm] + GDP [cytoplasm] + YLR242C_M8 [Golgi]. YLR242C_M8_COPII_common_ERGLA_Ypt1p_Uso1p_bug1p_Bet3p_Bet5p_Trs20p_Trs23p_Trs31p_Trs33p COPII fusion, no gene assigned.
- 2 H2O [cytoplasm] + 2 GTP [cytoplasm] + YLR242C_M8_GNG_G4_mature [Golgi] => 2 H+ [cytoplasm] + 2 phosphate [cytoplasm] + 2 GDP [cytoplasm] + YLR242C_M8_GNG_G4_mature_COPI_G1 [cytoplasm]. YLR242C M8 GNG G4 mature GLER COPI formation Arf1p Gea1p Gea2p Rer1p Erd2p Cop1p Sec26p Sec27p Sec21p Ret2p Sec28p Ret3p, no gene assigned.
- YLR242C_M8_GNG_G4_mature_COPI_G1 [cytoplasm] => YLR242C_mature [endoplasmic reticulum]. YLR242C M8 GNG G4 mature GLER COPI uncoating and fission Rer1p Ret2p Cop1p Sec27p Sec21p Bet1p, no gene assigned.
- YLR242C_mature [endoplasmic reticulum] => YLR242C_folding [endoplasmic reticulum membrane]. YLR242C_M8_GNG_G4_mature_GLER3_final demand, no gene assigned.
- 10 H2O [cytoplasm] + 10 ATP [cytoplasm] + YLR244C_translocate_3 [cytoplasm] => 10 H+ [cytoplasm] + 10 phosphate [cytoplasm] + 10 ADP [cytoplasm] + YLR244C [endoplasmic reticulum]. YLR244C_Post_translation_PSTA_sec_BIP_NEFS_complex, no gene assigned.
- 8 Ubiquitin_for_Transfer [cytoplasm] + YLR244C_misf_G5 [endoplasmic reticulum] => 8 Ubiquitin [cytoplasm] + YLR244C_misf_G6 [cytoplasm]. YLR244C_Survaliancecplx formation of misfoled protein_Yos9p_Hrd1p_Hrd3p, no gene assigned.
- YLR244C_COP_coated [endoplasmic reticulum] => YLR244C_COP_coated [cytoplasm]. YLR244C_COPII_common_ERGLA_Sec12p_Sar1p_Sec23p_Sec24p_Erv29p COPII formation, no gene assigned.
- H2O [cytoplasm] + GTP [cytoplasm] + YLR244C_COP_coated [cytoplasm] => H+ [cytoplasm] + phosphate [cytoplasm] + GDP [cytoplasm] + YLR244C [Golgi]. YLR244C_COPII_common_ERGLA_Ypt1p_Uso1p_bug1p_Bet3p_Bet5p_Trs20p_Trs23p_Trs31p_Trs33p COPII fusion, no gene assigned.
- 4 H2O [cytoplasm] + 4 GTP [cytoplasm] + YLR244C_mature [Golgi] => 4 H+ [cytoplasm] + 4 phosphate [cytoplasm] + 4 GDP [cytoplasm] + YLR244C_mature_CPY_G1 [vacuole]. YLR244C mature CPYI Gga1p Gga2p Arf1p Apl4p Apl2p Apm1p Aps1p Chc1p Clc1p Pep12p Vps45p Vps5p Swa2p, no gene assigned.
- H2O [cytoplasm] + ATP [cytoplasm] + YLR244C_mature_CPY_G1 [vacuole] => H+ [cytoplasm] + phosphate [cytoplasm] + ADP [cytoplasm] + YLR244C_folding [vacuole]. YLR244C mature CPYII Vps4p Vps27p Apl6p Aps3p Apm3p Apl5p Vam3p, no gene assigned.
- YLR244C_folding [vacuole] => r_4156_2_fwd_complex [cytoplasm]. r_4156_2_fwd_complex_formation, no gene assigned.
- YLR244C_folding [vacuole] => r_4156_2_rvs_complex [cytoplasm]. r_4156_2_rvs_complex_formation, no gene assigned.
- YLR245C_peptide [cytoplasm] => YLR245C_peptide [nucleus]. Importing YLR245C into n, no gene assigned.
- YLR245C_subunit [nucleus] => YLR245C_subunit [cytoplasm]. export YLR245C subunit from n, no gene assigned.
- YLR258W_peptide [cytoplasm] => YLR258W_peptide [nucleus]. Importing YLR258W into n, no gene assigned.
- YLR258W_subunit [nucleus] => YLR258W_subunit [cytoplasm]. export YLR258W subunit from n, no gene assigned.
- 17 H2O [cytoplasm] + 17 ATP [cytoplasm] + YLR260W_translocate_3 [cytoplasm] => 17 H+ [cytoplasm] + 17 phosphate [cytoplasm] + 17 ADP [cytoplasm] + YLR260W [endoplasmic reticulum]. YLR260W_Post_translation_PSTA_sec_BIP_NEFS_complex, no gene assigned.
- 8 Ubiquitin_for_Transfer [cytoplasm] + YLR260W_misf_G5 [endoplasmic reticulum] => 8 Ubiquitin [cytoplasm] + YLR260W_misf_G6 [cytoplasm]. YLR260W_Survaliancecplx formation of misfoled protein_Yos9p_Hrd1p_Hrd3p, no gene assigned.
- YLR260W_COP_coated [endoplasmic reticulum] => YLR260W_COP_coated [cytoplasm]. YLR260W_COPII_common_ERGLA_Sec12p_Sar1p_Sec23p_Sec24p_Erv29p COPII formation, no gene assigned.
- H2O [cytoplasm] + GTP [cytoplasm] + YLR260W_COP_coated [cytoplasm] => H+ [cytoplasm] + phosphate [cytoplasm] + GDP [cytoplasm] + YLR260W [Golgi]. YLR260W_COPII_common_ERGLA_Ypt1p_Uso1p_bug1p_Bet3p_Bet5p_Trs20p_Trs23p_Trs31p_Trs33p COPII fusion, no gene assigned.
- YLR260W_mature [Golgi] => YLR260W_folding [Golgi membrane]. YLR260W mature transportFromGolgiToOthercompartment, no gene assigned.
- YLR260W_folding [Golgi membrane] => r_1006_1_complex [cytoplasm]. r_1006_1_complex_formation, no gene assigned.
- YLR260W_folding [Golgi membrane] => r_1007_1_complex [cytoplasm]. r_1007_1_complex_formation, no gene assigned.
- YLR284C_peptide [cytoplasm] => YLR284C_peptide [peroxisome]. Importing YLR284C into p, no gene assigned.
- YLR284C_subunit [peroxisome] => YLR284C_subunit [cytoplasm]. export YLR284C subunit from p, no gene assigned.
- H2O [cytoplasm] + YLR286C_translocate_3 [cytoplasm] => YLR286C [endoplasmic reticulum] + YLR286C_sp [endoplasmic reticulum]. YLR286C Signal peptidase, no gene assigned.
- YLR286C_sp [endoplasmic reticulum] => YLR286C_sp [cytoplasm]. YLR286C_export sp to cytosol, no gene assigned.
- 8 Ubiquitin_for_Transfer [cytoplasm] + YLR286C_M9_misf_G5 [endoplasmic reticulum] => 8 Ubiquitin [cytoplasm] + YLR286C_M9_misf_G6 [cytoplasm]. YLR286C_M9_Survaliancecplx formation of misfoled protein_Yos9p_Hrd1p_Hrd3p, no gene assigned.
- YLR286C_M9_misf_G6 [cytoplasm] => 2 N-acetyl-alpha-D-glucosamine 1-phosphate [cytoplasm] + 7 D-mannose [endoplasmic reticulum] + YLR286C_misfolding [cytoplasm]. YLR286C M9 ERAD sec Dsk2p Rad23p Png1p Uba1p complex, no gene assigned.
- YLR286C_M8_COP_coated [endoplasmic reticulum] => YLR286C_M8_COP_coated [cytoplasm]. YLR286C_M8_COPII_common_ERGLA_Sec12p_Sar1p_Sec23p_Sec24p_Erv29p COPII formation, no gene assigned.
- H2O [cytoplasm] + GTP [cytoplasm] + YLR286C_M8_COP_coated [cytoplasm] => H+ [cytoplasm] + phosphate [cytoplasm] + GDP [cytoplasm] + YLR286C_M8 [Golgi]. YLR286C_M8_COPII_common_ERGLA_Ypt1p_Uso1p_bug1p_Bet3p_Bet5p_Trs20p_Trs23p_Trs31p_Trs33p COPII fusion, no gene assigned.
- H2O [cytoplasm] + GTP [cytoplasm] + YLR286C_M8_GNG_G4_mature [Golgi] => H+ [cytoplasm] + phosphate [cytoplasm] + GDP [cytoplasm] + YLR286C_M8_GNG_G4_mature [cell envelope]. YLR286C M8 GNG G4 mature HDSVI Arf1p Pep12p Swa2p Chc1p Clc1p Apl4p Apl2p Apm1p Aps1p, no gene assigned.
- H2O [cytoplasm] + GTP [cytoplasm] + YLR286C_M8_GNG_G4_mature [cell envelope] => H+ [cytoplasm] + phosphate [cytoplasm] + GDP [cytoplasm] + YLR286C_folding [extracellular]. YLR286C M8 GNG G4 mature HDSVII Vps1p Chc1p Clc1p, no gene assigned.
- YLR286C_folding [extracellular] => r_4331_2_fwd_complex [cytoplasm]. r_4331_2_fwd_complex_formation, no gene assigned.
- YLR286C_folding [extracellular] => r_4331_2_rvs_complex [cytoplasm]. r_4331_2_rvs_complex_formation, no gene assigned.
- YLR295C_peptide [cytoplasm] => YLR295C_peptide [mitochondrion]. Importing YLR295C into m, no gene assigned.
- YLR295C_subunit [mitochondrion] => YLR295C_subunit [cytoplasm]. export YLR295C subunit from m, no gene assigned.
- H2O [cytoplasm] + YLR299W_translocate_3 [cytoplasm] => YLR299W [endoplasmic reticulum] + YLR299W_sp [endoplasmic reticulum]. YLR299W Signal peptidase, no gene assigned.
- YLR299W_sp [endoplasmic reticulum] => YLR299W_sp [cytoplasm]. YLR299W_export sp to cytosol, no gene assigned.
- 8 Ubiquitin_for_Transfer [cytoplasm] + YLR299W_M9_misf_G5 [endoplasmic reticulum] => 8 Ubiquitin [cytoplasm] + YLR299W_M9_misf_G6 [cytoplasm]. YLR299W_M9_Survaliancecplx formation of misfoled protein_Yos9p_Hrd1p_Hrd3p, no gene assigned.
- YLR299W_M9_misf_G6 [cytoplasm] => 12 N-acetyl-alpha-D-glucosamine 1-phosphate [cytoplasm] + 42 D-mannose [endoplasmic reticulum] + YLR299W_misfolding [cytoplasm]. YLR299W M9 ERAD sec Dsk2p Rad23p Png1p Uba1p complex, no gene assigned.
- YLR299W_M8_COP_coated [endoplasmic reticulum] => YLR299W_M8_COP_coated [cytoplasm]. YLR299W_M8_COPII_common_ERGLA_Sec12p_Sar1p_Sec23p_Sec24p_Erv29p COPII formation, no gene assigned.
- H2O [cytoplasm] + GTP [cytoplasm] + YLR299W_M8_COP_coated [cytoplasm] => H+ [cytoplasm] + phosphate [cytoplasm] + GDP [cytoplasm] + YLR299W_M8 [Golgi]. YLR299W_M8_COPII_common_ERGLA_Ypt1p_Uso1p_bug1p_Bet3p_Bet5p_Trs20p_Trs23p_Trs31p_Trs33p COPII fusion, no gene assigned.
- 4 H2O [cytoplasm] + 4 GTP [cytoplasm] + YLR299W_M8_GNG_G4_mature [Golgi] => 4 H+ [cytoplasm] + 4 phosphate [cytoplasm] + 4 GDP [cytoplasm] + YLR299W_folding [vacuolar membrane]. YLR299W_M8_GNG_G4_mature_Direct vacuol transit pathway_Apl6p_Aps3p_Apm3p_Apl5p_Vam3p_Clc1p_Chc1p_Arf1p_Swa2p_Vps1p, no gene assigned.
- YLR299W_folding [vacuolar membrane] => r_0457_complex [cytoplasm]. r_0457_complex_formation, no gene assigned.
- H2O [cytoplasm] + YLR300W_translocate_3 [cytoplasm] => YLR300W [endoplasmic reticulum] + YLR300W_sp [endoplasmic reticulum]. YLR300W Signal peptidase, no gene assigned.
- YLR300W_sp [endoplasmic reticulum] => YLR300W_sp [cytoplasm]. YLR300W_export sp to cytosol, no gene assigned.
- 8 Ubiquitin_for_Transfer [cytoplasm] + YLR300W_M9_misf_G5 [endoplasmic reticulum] => 8 Ubiquitin [cytoplasm] + YLR300W_M9_misf_G6 [cytoplasm]. YLR300W_M9_Survaliancecplx formation of misfoled protein_Yos9p_Hrd1p_Hrd3p, no gene assigned.
- YLR300W_M9_misf_G6 [cytoplasm] => 4 N-acetyl-alpha-D-glucosamine 1-phosphate [cytoplasm] + 14 D-mannose [endoplasmic reticulum] + YLR300W_misfolding [cytoplasm]. YLR300W M9 ERAD sec Dsk2p Rad23p Png1p Uba1p complex, no gene assigned.
- YLR300W_M8_COP_coated [endoplasmic reticulum] => YLR300W_M8_COP_coated [cytoplasm]. YLR300W_M8_COPII_common_ERGLA_Sec12p_Sar1p_Sec23p_Sec24p_Erv29p COPII formation, no gene assigned.
- H2O [cytoplasm] + GTP [cytoplasm] + YLR300W_M8_COP_coated [cytoplasm] => H+ [cytoplasm] + phosphate [cytoplasm] + GDP [cytoplasm] + YLR300W_M8 [Golgi]. YLR300W_M8_COPII_common_ERGLA_Ypt1p_Uso1p_bug1p_Bet3p_Bet5p_Trs20p_Trs23p_Trs31p_Trs33p COPII fusion, no gene assigned.
- H2O [cytoplasm] + GTP [cytoplasm] + YLR300W_M8_GNG_G4_mature [Golgi] => H+ [cytoplasm] + phosphate [cytoplasm] + GDP [cytoplasm] + YLR300W_M8_GNG_G4_mature [cell envelope]. YLR300W M8 GNG G4 mature HDSVI Arf1p Pep12p Swa2p Chc1p Clc1p Apl4p Apl2p Apm1p Aps1p, no gene assigned.
- H2O [cytoplasm] + GTP [cytoplasm] + YLR300W_M8_GNG_G4_mature [cell envelope] => H+ [cytoplasm] + phosphate [cytoplasm] + GDP [cytoplasm] + YLR300W_folding [extracellular]. YLR300W M8 GNG G4 mature HDSVII Vps1p Chc1p Clc1p, no gene assigned.
- YLR300W_folding [extracellular] => r_0370_3_complex [cytoplasm]. r_0370_3_complex_formation, no gene assigned.
- 48 H2O [cytoplasm] + 48 ATP [cytoplasm] + YLR305C_translocate_3 [cytoplasm] => 48 H+ [cytoplasm] + 48 phosphate [cytoplasm] + 48 ADP [cytoplasm] + YLR305C [endoplasmic reticulum]. YLR305C_Post_translation_PSTA_sec_BIP_NEFS_complex, no gene assigned.
- 8 Ubiquitin_for_Transfer [cytoplasm] + YLR305C_misf_G5 [endoplasmic reticulum] => 8 Ubiquitin [cytoplasm] + YLR305C_misf_G6 [cytoplasm]. YLR305C_Survaliancecplx formation of misfoled protein_Yos9p_Hrd1p_Hrd3p, no gene assigned.
- YLR305C_COP_coated [endoplasmic reticulum] => YLR305C_COP_coated [cytoplasm]. YLR305C_COPII_common_ERGLA_Sec12p_Sar1p_Sec23p_Sec24p_Erv29p COPII formation, no gene assigned.
- H2O [cytoplasm] + GTP [cytoplasm] + YLR305C_COP_coated [cytoplasm] => H+ [cytoplasm] + phosphate [cytoplasm] + GDP [cytoplasm] + YLR305C [Golgi]. YLR305C_COPII_common_ERGLA_Ypt1p_Uso1p_bug1p_Bet3p_Bet5p_Trs20p_Trs23p_Trs31p_Trs33p COPII fusion, no gene assigned.
- H2O [cytoplasm] + GTP [cytoplasm] + YLR305C_mature [Golgi] => H+ [cytoplasm] + phosphate [cytoplasm] + GDP [cytoplasm] + YLR305C_folding [cell envelope]. YLR305C mature LDSV Arf1p Sec3p Sec5p Sec6p Sec8p Sec10p Sec15p Exo70p Exo84p Sec4p Chc1p Clc1p, no gene assigned.
- YLR305C_folding [cell envelope] => r_2820_2_complex [cytoplasm]. r_2820_2_complex_formation, no gene assigned.
- YLR305C_folding [cell envelope] => r_2821_2_complex [cytoplasm]. r_2821_2_complex_formation, no gene assigned.
- YLR305C_folding [cell envelope] => r_2822_2_complex [cytoplasm]. r_2822_2_complex_formation, no gene assigned.
- YLR305C_folding [cell envelope] => r_2823_2_complex [cytoplasm]. r_2823_2_complex_formation, no gene assigned.
- YLR305C_folding [cell envelope] => r_2824_2_complex [cytoplasm]. r_2824_2_complex_formation, no gene assigned.
- YLR305C_folding [cell envelope] => r_2825_2_complex [cytoplasm]. r_2825_2_complex_formation, no gene assigned.
- YLR305C_folding [cell envelope] => r_2826_2_complex [cytoplasm]. r_2826_2_complex_formation, no gene assigned.
- YLR305C_folding [cell envelope] => r_2827_2_complex [cytoplasm]. r_2827_2_complex_formation, no gene assigned.
- H2O [cytoplasm] + YLR307W_translocate_3 [cytoplasm] => YLR307W [endoplasmic reticulum] + YLR307W_sp [endoplasmic reticulum]. YLR307W Signal peptidase, no gene assigned.
- YLR307W_sp [endoplasmic reticulum] => YLR307W_sp [cytoplasm]. YLR307W_export sp to cytosol, no gene assigned.
- 8 Ubiquitin_for_Transfer [cytoplasm] + YLR307W_M9_misf_G5 [endoplasmic reticulum] => 8 Ubiquitin [cytoplasm] + YLR307W_M9_misf_G6 [cytoplasm]. YLR307W_M9_Survaliancecplx formation of misfoled protein_Yos9p_Hrd1p_Hrd3p, no gene assigned.
- YLR307W_M9_misf_G6 [cytoplasm] => 8 N-acetyl-alpha-D-glucosamine 1-phosphate [cytoplasm] + 28 D-mannose [endoplasmic reticulum] + YLR307W_misfolding [cytoplasm]. YLR307W M9 ERAD sec Dsk2p Rad23p Png1p Uba1p complex, no gene assigned.
- YLR307W_M8_COP_coated [endoplasmic reticulum] => YLR307W_M8_COP_coated [cytoplasm]. YLR307W_M8_COPII_common_ERGLA_Sec12p_Sar1p_Sec23p_Sec24p_Erv29p COPII formation, no gene assigned.
- H2O [cytoplasm] + GTP [cytoplasm] + YLR307W_M8_COP_coated [cytoplasm] => H+ [cytoplasm] + phosphate [cytoplasm] + GDP [cytoplasm] + YLR307W_M8 [Golgi]. YLR307W_M8_COPII_common_ERGLA_Ypt1p_Uso1p_bug1p_Bet3p_Bet5p_Trs20p_Trs23p_Trs31p_Trs33p COPII fusion, no gene assigned.
- YLR307W_M8_GNG_G4_mature [Golgi] => YLR307W_folding [cytoplasm]. YLR307W M8 GNG G4 mature transportFromGolgiToOthercompartment, no gene assigned.
- H2O [cytoplasm] + YLR308W_translocate_3 [cytoplasm] => YLR308W [endoplasmic reticulum] + YLR308W_sp [endoplasmic reticulum]. YLR308W Signal peptidase, no gene assigned.
- YLR308W_sp [endoplasmic reticulum] => YLR308W_sp [cytoplasm]. YLR308W_export sp to cytosol, no gene assigned.
- 8 Ubiquitin_for_Transfer [cytoplasm] + YLR308W_M9_misf_G5 [endoplasmic reticulum] => 8 Ubiquitin [cytoplasm] + YLR308W_M9_misf_G6 [cytoplasm]. YLR308W_M9_Survaliancecplx formation of misfoled protein_Yos9p_Hrd1p_Hrd3p, no gene assigned.
- YLR308W_M9_misf_G6 [cytoplasm] => 10 N-acetyl-alpha-D-glucosamine 1-phosphate [cytoplasm] + 35 D-mannose [endoplasmic reticulum] + YLR308W_misfolding [cytoplasm]. YLR308W M9 ERAD sec Dsk2p Rad23p Png1p Uba1p complex, no gene assigned.
- YLR308W_M8_COP_coated [endoplasmic reticulum] => YLR308W_M8_COP_coated [cytoplasm]. YLR308W_M8_COPII_common_ERGLA_Sec12p_Sar1p_Sec23p_Sec24p_Erv29p COPII formation, no gene assigned.
- H2O [cytoplasm] + GTP [cytoplasm] + YLR308W_M8_COP_coated [cytoplasm] => H+ [cytoplasm] + phosphate [cytoplasm] + GDP [cytoplasm] + YLR308W_M8 [Golgi]. YLR308W_M8_COPII_common_ERGLA_Ypt1p_Uso1p_bug1p_Bet3p_Bet5p_Trs20p_Trs23p_Trs31p_Trs33p COPII fusion, no gene assigned.
- YLR308W_M8_GNG_G4_mature [Golgi] => YLR308W_folding [cytoplasm]. YLR308W M8 GNG G4 mature transportFromGolgiToOthercompartment, no gene assigned.
- YLR328W_peptide [cytoplasm] => YLR328W_peptide [nucleus]. Importing YLR328W into n, no gene assigned.
- YLR328W_subunit [nucleus] => YLR328W_subunit [cytoplasm]. export YLR328W subunit from n, no gene assigned.
- YLR342W_peptide [cytoplasm] => YLR342W_peptide [mitochondrion]. Importing YLR342W into m, no gene assigned.
- YLR342W_subunit [mitochondrion] => YLR342W_subunit [cytoplasm]. export YLR342W subunit from m, no gene assigned.
- YLR348C_peptide [cytoplasm] => YLR348C_peptide [mitochondrion]. Importing YLR348C into m, no gene assigned.
- YLR348C_subunit [mitochondrion] => YLR348C_subunit [cytoplasm]. export YLR348C subunit from m, no gene assigned.
- YLR354C_peptide [cytoplasm] => YLR354C_peptide [nucleus]. Importing YLR354C into n, no gene assigned.
- YLR354C_subunit [nucleus] => YLR354C_subunit [cytoplasm]. export YLR354C subunit from n, no gene assigned.
- YLR355C_peptide [cytoplasm] => YLR355C_peptide [mitochondrion]. Importing YLR355C into m, no gene assigned.
- YLR355C_subunit [mitochondrion] => YLR355C_subunit [cytoplasm]. export YLR355C subunit from m, no gene assigned.
- 9 H2O [cytoplasm] + 9 ATP [cytoplasm] + YLR372W_translocate_3 [cytoplasm] => 9 H+ [cytoplasm] + 9 phosphate [cytoplasm] + 9 ADP [cytoplasm] + YLR372W [endoplasmic reticulum]. YLR372W_Post_translation_PSTA_sec_BIP_NEFS_complex, no gene assigned.
- 8 Ubiquitin_for_Transfer [cytoplasm] + YLR372W_misf_G5 [endoplasmic reticulum] => 8 Ubiquitin [cytoplasm] + YLR372W_misf_G6 [cytoplasm]. YLR372W_ERADM_sec_Sbh1p_Sss1p_Ssh1p_Cdc48p_Ubx2p_Ufd1p_Npl4p_complex, no gene assigned.
- YLR372W_COP_coated [endoplasmic reticulum] => YLR372W_COP_coated [cytoplasm]. YLR372W_COPII_common_ERGLA_Sec12p_Sar1p_Sec23p_Sec24p_Erv29p COPII formation, no gene assigned.
- H2O [cytoplasm] + GTP [cytoplasm] + YLR372W_COP_coated [cytoplasm] => H+ [cytoplasm] + phosphate [cytoplasm] + GDP [cytoplasm] + YLR372W [Golgi]. YLR372W_COPII_common_ERGLA_Ypt1p_Uso1p_bug1p_Bet3p_Bet5p_Trs20p_Trs23p_Trs31p_Trs33p COPII fusion, no gene assigned.
- 2 H2O [cytoplasm] + 2 GTP [cytoplasm] + YLR372W_mature [Golgi] => 2 H+ [cytoplasm] + 2 phosphate [cytoplasm] + 2 GDP [cytoplasm] + YLR372W_mature_COPI_G1 [cytoplasm]. YLR372W mature GLER COPI formation Arf1p Gea1p Gea2p Rer1p Erd2p Cop1p Sec26p Sec27p Sec21p Ret2p Sec28p Ret3p, no gene assigned.
- YLR372W_mature_COPI_G1 [cytoplasm] => YLR372W_mature [endoplasmic reticulum]. YLR372W mature GLER COPI uncoating and fission Rer1p Ret2p Cop1p Sec27p Sec21p Bet1p, no gene assigned.
- YLR382C_peptide [cytoplasm] => YLR382C_peptide [mitochondrion]. Importing YLR382C into m, no gene assigned.
- YLR382C_subunit [mitochondrion] => YLR382C_subunit [cytoplasm]. export YLR382C subunit from m, no gene assigned.
- 22 H2O [cytoplasm] + 22 ATP [cytoplasm] + YLR386W_translocate_3 [cytoplasm] => 22 H+ [cytoplasm] + 22 phosphate [cytoplasm] + 22 ADP [cytoplasm] + YLR386W [endoplasmic reticulum]. YLR386W_Post_translation_PSTA_sec_BIP_NEFS_complex, no gene assigned.
- 8 Ubiquitin_for_Transfer [cytoplasm] + YLR386W_misf_G5 [endoplasmic reticulum] => 8 Ubiquitin [cytoplasm] + YLR386W_misf_G6 [cytoplasm]. YLR386W_Survaliancecplx formation of misfoled protein_Yos9p_Hrd1p_Hrd3p, no gene assigned.
- YLR386W_COP_coated [endoplasmic reticulum] => YLR386W_COP_coated [cytoplasm]. YLR386W_COPII_common_ERGLA_Sec12p_Sar1p_Sec23p_Sec24p_Erv29p COPII formation, no gene assigned.
- H2O [cytoplasm] + GTP [cytoplasm] + YLR386W_COP_coated [cytoplasm] => H+ [cytoplasm] + phosphate [cytoplasm] + GDP [cytoplasm] + YLR386W [Golgi]. YLR386W_COPII_common_ERGLA_Ypt1p_Uso1p_bug1p_Bet3p_Bet5p_Trs20p_Trs23p_Trs31p_Trs33p COPII fusion, no gene assigned.
- 4 H2O [cytoplasm] + 4 GTP [cytoplasm] + YLR386W_mature [Golgi] => 4 H+ [cytoplasm] + 4 phosphate [cytoplasm] + 4 GDP [cytoplasm] + YLR386W_folding [vacuolar membrane]. YLR386W_mature_Direct vacuol transit pathway_Apl6p_Aps3p_Apm3p_Apl5p_Vam3p_Clc1p_Chc1p_Arf1p_Swa2p_Vps1p, no gene assigned.
- YLR386W_folding [vacuolar membrane] + YNL325C_folding [vacuolar membrane] => r_3216_complex [cytoplasm]. r_3216_complex_formation, no gene assigned.
- YLR386W_folding [vacuolar membrane] + YNL325C_folding [vacuolar membrane] => r_3217_complex [cytoplasm]. r_3217_complex_formation, no gene assigned.
- YLR386W_folding [vacuolar membrane] + YNL325C_folding [vacuolar membrane] => r_3218_complex [cytoplasm]. r_3218_complex_formation, no gene assigned.
- YLR386W_folding [vacuolar membrane] + YNL325C_folding [vacuolar membrane] => r_3219_complex [cytoplasm]. r_3219_complex_formation, no gene assigned.
- YLR386W_folding [vacuolar membrane] + YNL325C_folding [vacuolar membrane] => r_3220_complex [cytoplasm]. r_3220_complex_formation, no gene assigned.
- YLR386W_folding [vacuolar membrane] + YNL325C_folding [vacuolar membrane] => r_3221_complex [cytoplasm]. r_3221_complex_formation, no gene assigned.
- YLR386W_folding [vacuolar membrane] + YNL325C_folding [vacuolar membrane] => r_3222_complex [cytoplasm]. r_3222_complex_formation, no gene assigned.
- YLR386W_folding [vacuolar membrane] + YNL325C_folding [vacuolar membrane] => r_3223_complex [cytoplasm]. r_3223_complex_formation, no gene assigned.
- YLR393W_peptide [cytoplasm] => YLR393W_peptide [mitochondrion]. Importing YLR393W into m, no gene assigned.
- YLR393W_subunit [mitochondrion] => YLR393W_subunit [cytoplasm]. export YLR393W subunit from m, no gene assigned.
- YLR395C_peptide [cytoplasm] => YLR395C_peptide [mitochondrion]. Importing YLR395C into m, no gene assigned.
- YLR395C_subunit [mitochondrion] => YLR395C_subunit [cytoplasm]. export YLR395C subunit from m, no gene assigned.
- YLR420W_peptide [cytoplasm] => YLR420W_peptide [nucleus]. Importing YLR420W into n, no gene assigned.
- YLR420W_subunit [nucleus] => YLR420W_subunit [cytoplasm]. export YLR420W subunit from n, no gene assigned.
- 9 H2O [cytoplasm] + 9 ATP [cytoplasm] + YLR447C_translocate_3 [cytoplasm] => 9 H+ [cytoplasm] + 9 phosphate [cytoplasm] + 9 ADP [cytoplasm] + YLR447C [endoplasmic reticulum]. YLR447C_Post_translation_PSTA_sec_BIP_NEFS_complex, no gene assigned.
- 8 Ubiquitin_for_Transfer [cytoplasm] + YLR447C_misf_G5 [endoplasmic reticulum] => 8 Ubiquitin [cytoplasm] + YLR447C_misf_G6 [cytoplasm]. YLR447C_Survaliancecplx formation of misfoled protein_Yos9p_Hrd1p_Hrd3p, no gene assigned.
- YLR447C_COP_coated [endoplasmic reticulum] => YLR447C_COP_coated [cytoplasm]. YLR447C_COPII_common_ERGLA_Sec12p_Sar1p_Sec23p_Sec24p_Erv29p COPII formation, no gene assigned.
- H2O [cytoplasm] + GTP [cytoplasm] + YLR447C_COP_coated [cytoplasm] => H+ [cytoplasm] + phosphate [cytoplasm] + GDP [cytoplasm] + YLR447C [Golgi]. YLR447C_COPII_common_ERGLA_Ypt1p_Uso1p_bug1p_Bet3p_Bet5p_Trs20p_Trs23p_Trs31p_Trs33p COPII fusion, no gene assigned.
- 4 H2O [cytoplasm] + 4 GTP [cytoplasm] + YLR447C_mature [Golgi] => 4 H+ [cytoplasm] + 4 phosphate [cytoplasm] + 4 GDP [cytoplasm] + YLR447C_folding [vacuolar membrane]. YLR447C_mature_Direct vacuol transit pathway_Apl6p_Aps3p_Apm3p_Apl5p_Vam3p_Clc1p_Chc1p_Arf1p_Swa2p_Vps1p, no gene assigned.
- H2O [cytoplasm] + YLR450W_translocate_3 [cytoplasm] => YLR450W [endoplasmic reticulum] + YLR450W_sp [endoplasmic reticulum]. YLR450W Signal peptidase, no gene assigned.
- YLR450W_sp [endoplasmic reticulum] => YLR450W_sp [cytoplasm]. YLR450W_export sp to cytosol, no gene assigned.
- 8 Ubiquitin_for_Transfer [cytoplasm] + YLR450W_M9_misf_G5 [endoplasmic reticulum] => 8 Ubiquitin [cytoplasm] + YLR450W_M9_misf_G6 [cytoplasm]. YLR450W M9 ERADM sec Sbh1p Sss1p Ssh1p Cdc48p Ubx2p Ufd1p Npl4p complex, no gene assigned.
- YLR450W_M9_misf_G6 [cytoplasm] => 4 N-acetyl-alpha-D-glucosamine 1-phosphate [cytoplasm] + 14 D-mannose [endoplasmic reticulum] + YLR450W_misfolding [cytoplasm]. YLR450W M9 ERAD sec Dsk2p Rad23p Png1p Uba1p complex, no gene assigned.
- YLR450W_M8_COP_coated [endoplasmic reticulum] => YLR450W_M8_COP_coated [cytoplasm]. YLR450W_M8_COPII_common_ERGLA_Sec12p_Sar1p_Sec23p_Sec24p_Erv29p COPII formation, no gene assigned.
- H2O [cytoplasm] + GTP [cytoplasm] + YLR450W_M8_COP_coated [cytoplasm] => H+ [cytoplasm] + phosphate [cytoplasm] + GDP [cytoplasm] + YLR450W_M8 [Golgi]. YLR450W_M8_COPII_common_ERGLA_Ypt1p_Uso1p_bug1p_Bet3p_Bet5p_Trs20p_Trs23p_Trs31p_Trs33p COPII fusion, no gene assigned.
- 2 H2O [cytoplasm] + 2 GTP [cytoplasm] + YLR450W_M8_GNG_G4_mature [Golgi] => 2 H+ [cytoplasm] + 2 phosphate [cytoplasm] + 2 GDP [cytoplasm] + YLR450W_M8_GNG_G4_mature_COPI_G1 [cytoplasm]. YLR450W M8 GNG G4 mature GLER COPI formation Arf1p Gea1p Gea2p Rer1p Erd2p Cop1p Sec26p Sec27p Sec21p Ret2p Sec28p Ret3p, no gene assigned.
- YLR450W_M8_GNG_G4_mature_COPI_G1 [cytoplasm] => YLR450W_mature [endoplasmic reticulum]. YLR450W M8 GNG G4 mature GLER COPI uncoating and fission Rer1p Ret2p Cop1p Sec27p Sec21p Bet1p, no gene assigned.
- YLR450W_mature [endoplasmic reticulum] => YLR450W_folding [endoplasmic reticulum membrane]. YLR450W_M8_GNG_G4_mature_GLER3_final demand, no gene assigned.
- YLR450W_folding [endoplasmic reticulum membrane] => r_0558_1_complex [cytoplasm]. r_0558_1_complex_formation, no gene assigned.
- YML004C_peptide [cytoplasm] => YML004C_peptide [nucleus]. Importing YML004C into n, no gene assigned.
- YML004C_subunit [nucleus] => YML004C_subunit [cytoplasm]. export YML004C subunit from n, no gene assigned.
- YML008C_peptide [cytoplasm] => YML008C_peptide [mitochondrion]. Importing YML008C into m, no gene assigned.
- YML008C_subunit [mitochondrion] => YML008C_subunit [cytoplasm]. export YML008C subunit from m, no gene assigned.
- YML042W_peptide [cytoplasm] => YML042W_peptide [mitochondrion]. Importing YML042W into m, no gene assigned.
- YML042W_subunit [mitochondrion] => YML042W_subunit [cytoplasm]. export YML042W subunit from m, no gene assigned.
- YML054C_peptide [cytoplasm] => YML054C_peptide [mitochondrion]. Importing YML054C into m, no gene assigned.
- YML054C_subunit [mitochondrion] => YML054C_subunit [cytoplasm]. export YML054C subunit from m, no gene assigned.
- 42 H2O [cytoplasm] + 42 ATP [cytoplasm] + YML059C_translocate_3 [cytoplasm] => 42 H+ [cytoplasm] + 42 phosphate [cytoplasm] + 42 ADP [cytoplasm] + YML059C [endoplasmic reticulum]. YML059C_Post_translation_PSTA_sec_BIP_NEFS_complex, no gene assigned.
- 8 Ubiquitin_for_Transfer [cytoplasm] + YML059C_misf_G5 [endoplasmic reticulum] => 8 Ubiquitin [cytoplasm] + YML059C_misf_G6 [cytoplasm]. YML059C_ERADM_sec_Sbh1p_Sss1p_Ssh1p_Cdc48p_Ubx2p_Ufd1p_Npl4p_complex, no gene assigned.
- YML059C_COP_coated [endoplasmic reticulum] => YML059C_COP_coated [cytoplasm]. YML059C_COPII_common_ERGLA_Sec12p_Sar1p_Sec23p_Sec24p_Erv29p COPII formation, no gene assigned.
- H2O [cytoplasm] + GTP [cytoplasm] + YML059C_COP_coated [cytoplasm] => H+ [cytoplasm] + phosphate [cytoplasm] + GDP [cytoplasm] + YML059C [Golgi]. YML059C_COPII_common_ERGLA_Ypt1p_Uso1p_bug1p_Bet3p_Bet5p_Trs20p_Trs23p_Trs31p_Trs33p COPII fusion, no gene assigned.
- 2 H2O [cytoplasm] + 2 GTP [cytoplasm] + YML059C_mature [Golgi] => 2 H+ [cytoplasm] + 2 phosphate [cytoplasm] + 2 GDP [cytoplasm] + YML059C_mature_COPI_G1 [cytoplasm]. YML059C mature GLER COPI formation Arf1p Gea1p Gea2p Rer1p Erd2p Cop1p Sec26p Sec27p Sec21p Ret2p Sec28p Ret3p, no gene assigned.
- YML059C_mature_COPI_G1 [cytoplasm] => YML059C_mature [endoplasmic reticulum]. YML059C mature GLER COPI uncoating and fission Rer1p Ret2p Cop1p Sec27p Sec21p Bet1p, no gene assigned.
- YML059C_mature [endoplasmic reticulum] => YML059C_folding [endoplasmic reticulum membrane]. YML059C_mature_GLER3_final demand, no gene assigned.
- YML059C_folding [endoplasmic reticulum membrane] => r_3022_complex [cytoplasm]. r_3022_complex_formation, no gene assigned.
- YML059C_folding [endoplasmic reticulum membrane] => r_3023_complex [cytoplasm]. r_3023_complex_formation, no gene assigned.
- YML059C_folding [endoplasmic reticulum membrane] => r_3024_complex [cytoplasm]. r_3024_complex_formation, no gene assigned.
- YML059C_folding [endoplasmic reticulum membrane] => r_3025_complex [cytoplasm]. r_3025_complex_formation, no gene assigned.
- YML059C_folding [endoplasmic reticulum membrane] => r_3026_complex [cytoplasm]. r_3026_complex_formation, no gene assigned.
- YML059C_folding [endoplasmic reticulum membrane] => r_3027_complex [cytoplasm]. r_3027_complex_formation, no gene assigned.
- YML059C_folding [endoplasmic reticulum membrane] => r_3028_complex [cytoplasm]. r_3028_complex_formation, no gene assigned.
- YML059C_folding [endoplasmic reticulum membrane] => r_3029_complex [cytoplasm]. r_3029_complex_formation, no gene assigned.
- YML059C_folding [endoplasmic reticulum membrane] => r_3030_complex [cytoplasm]. r_3030_complex_formation, no gene assigned.
- YML059C_folding [endoplasmic reticulum membrane] => r_3031_complex [cytoplasm]. r_3031_complex_formation, no gene assigned.